Rubrobacter_xylanophilus_DSM_9941_SEED_model (yw595/SEED): genome-scale metabolic model of Rubrobacter xylanophilus DSM 9941
File Seed266117.6.xml in the GitHub repository yw595/SEED.

The model has 1156 reactions, 1145 metabolites and 813 genes. Metabolites by compartment: cytosol 952, extracellular 193.

Subsystems (reactions, genes):
- Reactions with no subsystem: 546, 324
- Exchange and demand reactions: 97, 0
- Fatty Acid Biosynthesis FASII: 40, 22
- Purine conversions: 27, 18
- pyrimidine conversions: 23, 12
- Coenzyme B12 biosynthesis: 20, 12
- Branched-Chain Amino Acid Biosynthesis: 14, 9
- TCA Cycle: 14, 21
- Folate Biosynthesis: 11, 14
- De Novo Purine Biosynthesis: 11, 12
- NAD and NADP cofactor biosynthesis global: 10, 10
- Methionine Biosynthesis: 10, 14
- Histidine Biosynthesis: 9, 10
- Arginine Biosynthesis: 9, 10
- Tryptophan synthesis: 9, 8
- Mevalonate Branch of Isoprenoid Biosynthesis: 9, 8
- Leucine Degradation and HMG-CoA Metabolism: 9, 11
- Inositol catabolism: 8, 9
- n-Phenylalkanoic acid degradation: 8, 17
- Pyridoxin (Vitamin B6) Biosynthesis: 8, 6
- Formaldehyde assimilation: Ribulose monophosphate pathway: 8, 8
- Common Pathway For Synthesis of Aromatic Compounds (DAHP synthase to chorismate): 7, 8
- Isoleucine degradation: 7, 19
- Riboflavin, FMN and FAD metabolism: 7, 8
- Thiamin biosynthesis: 7, 8
- Lysine Biosynthesis DAP Pathway: 7, 9
- Menaquinone and Phylloquinone Biosynthesis: 7, 9
- Proline, 4-hydroxyproline uptake and utilization: 6, 4
- Deoxyribose and Deoxynucleoside Catabolism: 6, 5
- Glutamine, Glutamate, Aspartate and Asparagine Biosynthesis: 6, 7
- Coenzyme A Biosynthesis: 6, 7
- Heme and Siroheme Biosynthesis: 6, 5
- Pyruvate metabolism I: anaplerotic reactions, PEP: 6, 6
- Pentose phosphate pathway: 5, 4
- Sialic Acid Metabolism: 5, 4
- Pyruvate metabolism II: acetyl-CoA, acetogenesis from pyruvate: 5, 9
- Glycolysis and Gluconeogenesis: 5, 6
- Cobalamin synthesis: 5, 5
- Methylcitrate cycle: 5, 8
- Glycolate, glyoxylate interconversions: 5, 4
- MLST: 5, 4
- Acetyl-CoA fermentation to Butyrate: 4, 3
- L-rhamnose utilization: 4, 4
- Aromatic amino acid degradation: 4, 2
- Threonine and Homoserine Biosynthesis: 4, 5
- Inorganic Sulfur Assimilation: 4, 4
- Glycerol and Glycerol-3-phosphate Uptake and Utilization: 4, 4
- Valine degradation: 4, 11
- Histidine Degradation: 4, 4
- Butanol Biosynthesis: 3, 8
- dTDP-rhamnose synthesis: 3, 4
- Ubiquinone Biosynthesis: 3, 5
- Arginine and Ornithine Degradation: 3, 4
- Pyruvate Alanine Serine Interconversions: 3, 3
- Isoprenoid Biosynthesis: 3, 2
- Mannose Metabolism: 3, 3
- Glycine cleavage system: 3, 5
- Phenylalanine and Tyrosine Branches from Chorismate: 3, 1
- LOS core oligosaccharide biosynthesis: 3, 2
- Catechol branch of beta-ketoadipate pathway: 3, 4
- Glyoxylate bypass: 3, 3
- Macromolecule biosynthesis: 3, 108
- Chitin and N-acetylglucosamine utilization: 2, 2
- Alanine biosynthesis: 2, 2
- Pyrimidine utilization: 2, 1
- Entner-Doudoroff Pathway: 2, 2
- D-ribose utilization: 2, 2
- Carotenoids: 2, 3
- Trehalose Biosynthesis: 2, 2
- Proline Synthesis: 2, 1
- Maltose and Maltodextrin Utilization: 2, 2
- Protocatechuate branch of beta-ketoadipate pathway: 2, 3
- Di-Inositol-Phosphate biosynthesis: 2, 4
- D-galactarate, D-glucarate and D-glycerate catabolism: 2, 3
- D-Galacturonate Utilization: 2, 2
- Glycerolipid and Glycerophospholipid Metabolism in Bacteria: 2, 3
- Propionyl-CoA to Succinyl-CoA Module: 2, 3
- Threonine degradation: 1, 1
- Ribitol, Xylitol, Arabitol, Mannitol and Sorbitol utilization: 1, 4
- CMP-N-acetylneuraminate Biosynthesis: 1, 1
- Teichoic and lipoteichoic acids biosynthesis: 1, 1
- Dihydroxyacetone kinases: 1, 5
- Colanic acid biosynthesis: 1, 1
- Methicillin resistance in Staphylococci: 1, 1
- Xylose utilization: 1, 1
- Siderophore enterobactin biosynthesis and ferric enterbactin transport: 1, 1
- D-Tagatose and Galactitol Utilization: 1, 2
- Nudix proteins (nucleoside triphosphate hydrolases): 1, 1
- Fructose utilization: 1, 1
- Serine Biosynthesis: 1, 2
- N-linked Glycosylation in Bacteria: 1, 3
- Protein Acetylation and Deacetylation in Bacteria: 1, 4
- Chlorophyll Biosynthesis: 1, 2
- Methylglyoxal Metabolism: 1, 2
- Phenylalanine synthesis: 1, 1
- D-gluconate and ketogluconates metabolism: 1, 1
- One-carbon metabolism by tetrahydropterines: 1, 1
- Methanogenesis: 1, 1
- Choline and Betaine Uptake and Betaine Biosynthesis: 1, 2
- Sucrose utilization: 1, 1
- Hexitol degradation: 1, 1
- Calvin-Benson cycle: 1, 1
- Propanediol utilization: 1, 1
- Formate dehydrogenase: 1, 5
- Pyruvate:ferredoxin oxidoreductase: 1, 3
- Lipid A-Ara4N pathway ( Polymyxin resistance ): 1, 1
- Respiratory dehydrogenases 1: 1, 2
- tRNA processing: 1, 3
- Fermentations: Mixed acid: 1, 2
- Pterin biosynthesis: 1, 1
- Glu-tRNA(Gln) transamidation: 1, 1
- Chorismate Synthesis: 1, 1
- Biotin biosynthesis: 1, 1
- Glyoxylate Synthesis: 1, 1

Biomass reaction Biomass: 35.2379 H2O + 40.0531 ATP + 0.0100817 NAD + 0.0100817 NADP + 0.0100817 CoA + 0.0100817 FAD + 0.0100817 Pyridoxal phosphate + 0.0100817 S-Adenosyl-L-methionine + 0.303346 L-Glutamate + 0.0100817 Mn2+ + 0.475734 Glycine + 0.0100817 Zn2+ + 0.310965 L-Alanine + 0.0655116 GTP + 0.376206 L-Lysine + 0.172388 L-Aspartate + 0.0100817 GSH + 0.0100817 Sulfate + 0.224771 L-Arginine + 0.0403616 CTP + 0.303346 L-Glutamine + 0.251915 L-Serine + 0.0100817 TPP + 0.0100817 Cu2+ + 0.13191 L-Methionine + 0.0436068 UTP + 0.0100817 Ca2+ + 0.0633359 L-Tryptophan + 0.20477 L-Phenylalanine + 0.129053 L-Tyrosine + 0.0661932 L-Cysteine + 0.0100817 Tetrahydrofolate + 0.0100817 Cl- + 0.403826 L-Leucine + 0.00581652 dATP + 0.0100817 Putrescine + 0.095242 L-Histidine + 0.18715 L-Proline + 0.172388 L-Asparagine + 0.0100817 Co2+ + 0.357634 L-Valine + 0.217152 L-Threonine + 0.0100817 Calomide + 0.0100817 10-Formyltetrahydrofolate + 0.0100817 K+ + 0.0100817 Riboflavin + 0.0138849 dGTP + 0.0100817 Mg_Mg + 0.0100817 Spermidine + 0.314298 L-Isoleucine + 0.0100817 5-Methyltetrahydrofolate + 0.0138849 dCTP + 0.00581652 TTP + 0.00185936 Bactoprenyl diphosphate + 0.0100817 Fe2+ + 0.0100817 fe3 + 0.00185936 tcam + 0.0100817 ACP + 0.0100817 2-Demethylmenaquinone 8 + 0.0100817 Menaquinone 8 + 0.0100817 Ubiquinone-8 + 0.00185936 Peptidoglycan polymer (n subunits) + 0.00185936 glycerol teichoic acid (n=45), linked, unsubstituted + 0.00185936 glycerol teichoic acid (n=45), linked, D-ala substituted + 0.00185936 glycerol teichoic acid (n=45), linked, glucose substituted + 0.00185936 Stearoyllipoteichoic acid (n=24), linked, unsubstituted + 0.00185936 Isoheptadecanoyllipoteichoic acid (n=24), linked, unsubstituted + 0.00185936 Anteisoheptadecanoyllipoteichoic acid (n=24), linked, unsubstituted + 0.00185936 Stearoyllipoteichoic acid (n=24), linked, glucose substituted + 0.00185936 Isoheptadecanoyllipoteichoic acid (n=24), linked, glucose substituted + 0.00185936 Anteisoheptadecanoyllipoteichoic acid (n=24), linked, glucose substituted + 0.00185936 Stearoyllipoteichoic acid (n=24), linked, N-acetyl-D-glucosamine + 0.00185936 Isoheptadecanoyllipoteichoic acid (n=24), linked, N-acetyl-D-glucosamine + 0.00185936 Anteisoheptadecanoyllipoteichoic acid (n=24), linked, N-acetyl-D-glucosamine + 0.00185936 Stearoyllipoteichoic acid (n=24), linked, D-alanine substituted + 0.00185936 Isoheptadecanoyllipoteichoic acid (n=24), linked, D-alanine substituted + 0.00185936 Anteisoheptadecanoyllipoteichoic acid (n=24), linked, D-alanine substituted + Protein biosynthesis + DNA replication + RNA transcription => 40 ADP + 39.9899 Phosphate + 0.163419 PPi + 40 H+ + 0.0100817 Dimethylbenzimidazole + 0.0100817 Cobinamide + Biomass + 0.0100817 apo-ACP + 0.00743743 Peptidoglycan polymer (n-1 subunits)